A KEGG organism pathway
Organism: Deefgea piscis (Prokaryotes > Bacteria > Betaproteobacteria > Deefgea) (part 1 of 2)
The steps and any description are KEGG's general ones. This genome's genes are matched to them by orthology.

Reaction sequence 1
1) L-Glutamate => L-Glutamyl-tRNA(Glu). tRNA(Glu) + L-Glutamate + ATP <=> L-Glutamyl-tRNA(Glu) + Diphosphate + AMP (R05578, EC 6.1.1.17). Catalysed by glutamyl-tRNA synthetase: gltX (HQN60_03000).
2) L-Glutamyl-tRNA(Glu) => (S)-4-Amino-5-oxopentanoate. L-Glutamyl-tRNA(Glu) + NADPH + H+ <=> (S)-4-Amino-5-oxopentanoate + tRNA(Glu) + NADP+ (R04109, EC 1.2.1.70). Catalysed by glutamyl-tRNA reductase: HQN60_04230.
3) (S)-4-Amino-5-oxopentanoate => 5-Aminolevulinate. 5-Aminolevulinate <=> (S)-4-Amino-5-oxopentanoate (R02272, EC 5.4.3.8). Catalysed by glutamate-1-semialdehyde 2,1-aminomutase: hemL (HQN60_05695).
4) 5-Aminolevulinate => Porphobilinogen. 2 5-Aminolevulinate <=> Porphobilinogen + 2 H2O (R00036, EC 4.2.1.24). Catalysed by porphobilinogen synthase: hemB (HQN60_06815).
5) Porphobilinogen => Hydroxymethylbilane. 4 Porphobilinogen + H2O <=> Hydroxymethylbilane + 4 Ammonia (R00084, EC 2.5.1.61). Catalysed by hydroxymethylbilane synthase: hemC (HQN60_06450).
6) Hydroxymethylbilane => Uroporphyrinogen III. Hydroxymethylbilane <=> Uroporphyrinogen III + H2O (R03165, EC 4.2.1.75). Catalysed by uroporphyrinogen-III synthase: HQN60_06445.
7) Uroporphyrinogen III => Coproporphyrinogen III. Uroporphyrinogen III <=> Coproporphyrinogen III + 4 CO2 (R03197, EC 4.1.1.37). Catalysed by uroporphyrinogen decarboxylase: HQN60_01045.
8) Coproporphyrinogen III => Protoporphyrinogen IX. Coproporphyrinogen III + Oxygen <=> Protoporphyrinogen IX + 2 CO2 + 2 H2O (R03220, EC 1.3.3.3). Catalysed by coproporphyrinogen III oxidase: hemF (HQN60_04205). Alternatively: Coproporphyrinogen III + 2 S-Adenosyl-L-methionine <=> Protoporphyrinogen IX + 2 CO2 + 2 L-Methionine + 2 5'-Deoxyadenosine (R06895, EC 1.3.98.3). Catalysed by oxygen-independent coproporphyrinogen III oxidase: hemN (HQN60_14370).
9) Protoporphyrinogen IX => Protoporphyrin. Protoporphyrinogen IX + 3 Quinone <=> Protoporphyrin + 3 Hydroquinone (R09489, EC 1.3.5.3). Catalysed by menaquinone-dependent protoporphyrinogen oxidase: hemG (HQN60_08565). Alternatively: Protoporphyrinogen IX + 3 Acceptor <=> Protoporphyrin + 3 Reduced acceptor (R12605, EC 1.3.99.-). Catalysed by protoporphyrinogen IX oxidase: HQN60_05725.
10) Protoporphyrin => Heme. Protoporphyrin + Fe2+ <=> Heme + 2 H+ (R00310, EC 4.98.1.1). Catalysed by protoporphyrin/coproporphyrin ferrochelatase: HQN60_11955.

Reaction sequence 2
1) Cob(II)yrinate a,c diamide => Adenosyl cobyrinate a,c diamide. 2 ATP + 2 Cob(II)yrinate a,c diamide + [Reduced NADPH---hemoprotein reductase] <=> 2 Triphosphate + 2 Adenosyl cobyrinate a,c diamide + [Oxidized NADPH---hemoprotein reductase] (R12184, EC 2.5.1.17). Catalysed by cob(I)alamin adenosyltransferase: cobO (HQN60_13065).
2) Adenosyl cobyrinate a,c diamide => Adenosyl cobyrinate hexaamide. Adenosyl cobyrinate a,c diamide + 4 L-Glutamine + 4 ATP + 4 H2O <=> Adenosyl cobyrinate hexaamide + 4 L-Glutamate + 4 Orthophosphate + 4 ADP (R05225, EC 6.3.5.10). Catalysed by adenosylcobyric acid synthase: HQN60_13095.
3) Adenosyl cobyrinate hexaamide => Adenosyl cobinamide. ATP + Adenosyl cobyrinate hexaamide + (R)-1-Aminopropan-2-ol <=> ADP + Orthophosphate + Adenosyl cobinamide (R07302, EC 6.3.1.10). Catalysed by cobalamin biosynthesis protein CobC: HQN60_13055; adenosylcobinamide-phosphate synthase: HQN60_02405, cobD (HQN60_13050).
4) Adenosyl cobinamide => Adenosyl cobinamide phosphate. Adenosyl cobinamide + ATP <=> Adenosyl cobinamide phosphate + ADP (R05221, EC 2.7.1.156). Catalysed by adenosylcobinamide kinase / adenosylcobinamide-phosphate guanylyltransferase: HQN60_02605. Alternatively: Adenosyl cobinamide + GTP <=> Adenosyl cobinamide phosphate + GDP (R06558, EC 2.7.1.156). Catalysed by adenosylcobinamide kinase / adenosylcobinamide-phosphate guanylyltransferase: HQN60_02605.
Alternative to steps 3-4: Adenosyl cobyrinate hexaamide => Adenosyl cobinamide phosphate. Adenosyl cobyrinate hexaamide + D-1-Aminopropan-2-ol O-phosphate + ATP <=> Adenosyl cobinamide phosphate + ADP + Orthophosphate (R06529, EC 6.3.1.10). Catalysed by cobalamin biosynthesis protein CobC: HQN60_13055; adenosylcobinamide-phosphate synthase: HQN60_02405, cobD.
5) Adenosyl cobinamide phosphate => Adenosine-GDP-cobinamide. Adenosyl cobinamide phosphate + GTP <=> Adenosine-GDP-cobinamide + Diphosphate (R05222, EC 2.7.7.62). Catalysed by adenosylcobinamide kinase / adenosylcobinamide-phosphate guanylyltransferase: HQN60_02605.
6) New starting compound: Dimethylbenzimidazole => N1-(5-Phospho-alpha-D-ribosyl)-5,6-dimethylbenzimidazole. Nicotinate D-ribonucleotide + Dimethylbenzimidazole <=> Nicotinate + N1-(5-Phospho-alpha-D-ribosyl)-5,6-dimethylbenzimidazole + H+ (R04148, EC 2.4.2.21). Catalysed by nicotinate-nucleotide--dimethylbenzimidazole phosphoribosyltransferase: cobT (HQN60_06770).
7) N1-(5-Phospho-alpha-D-ribosyl)-5,6-dimethylbenzimidazole => alpha-Ribazole. N1-(5-Phospho-alpha-D-ribosyl)-5,6-dimethylbenzimidazole + H2O <=> alpha-Ribazole + Orthophosphate (R04594, EC 3.1.3.73). Catalysed by alpha-ribazole phosphatase: HQN60_06765.
8) Adenosine-GDP-cobinamide + alpha-Ribazole => Cobamide coenzyme. Cobamide coenzyme + GMP <=> Adenosine-GDP-cobinamide + alpha-Ribazole (R05223, EC 2.7.8.26). Catalysed by adenosylcobinamide-GDP ribazoletransferase: cobS (HQN60_06760).

Reaction sequence 3
1) Malonyl-[acyl-carrier protein] => Malonyl-[acp] methyl ester. S-Adenosyl-L-methionine + Malonyl-[acyl-carrier protein] <=> S-Adenosyl-L-homocysteine + Malonyl-[acp] methyl ester (R09543, EC 2.1.1.197). Catalysed by malonyl-CoA O-methyltransferase: bioC (HQN60_13690).
2) Malonyl-[acp] methyl ester => 3-Ketoglutaryl-[acp] methyl ester. Malonyl-[acp] methyl ester + Malonyl-[acyl-carrier protein] <=> 3-Ketoglutaryl-[acp] methyl ester + CO2 + Acyl-carrier protein (R10115, EC 2.3.1.179). Catalysed by 3-oxoacyl-[acyl-carrier-protein] synthase II: fabF (HQN60_03105).
3) 3-Ketoglutaryl-[acp] methyl ester => 3-Hydroxyglutaryl-[acp] methyl ester. 3-Ketoglutaryl-[acp] methyl ester + NADPH + H+ <=> 3-Hydroxyglutaryl-[acp] methyl ester + NADP+ (R10116, EC 1.1.1.100). Catalysed by 3-oxoacyl-[acyl-carrier protein] reductase: fabG (HQN60_03115), HQN60_10025.
4) 3-Hydroxyglutaryl-[acp] methyl ester => Enoylglutaryl-[acp] methyl ester. 3-Hydroxyglutaryl-[acp] methyl ester <=> Enoylglutaryl-[acp] methyl ester + H2O (R10117, EC 4.2.1.59). Catalysed by 3-hydroxyacyl-[acyl-carrier-protein] dehydratase: fabZ (HQN60_14555).
5) Enoylglutaryl-[acp] methyl ester => Glutaryl-[acp] methyl ester. Enoylglutaryl-[acp] methyl ester + NADPH + H+ <=> Glutaryl-[acp] methyl ester + NADP+ (R10118, EC 1.3.1.10). Catalysed by enoyl-[acyl-carrier protein] reductase I: fabI (HQN60_03050), HQN60_03255, fabI (HQN60_06220).
6) Glutaryl-[acp] methyl ester => 3-Ketopimeloyl-[acp] methyl ester. Glutaryl-[acp] methyl ester + Malonyl-[acyl-carrier protein] <=> 3-Ketopimeloyl-[acp] methyl ester + CO2 + Acyl-carrier protein (R10119, EC 2.3.1.179). Catalysed by 3-oxoacyl-[acyl-carrier-protein] synthase II: fabF.
7) 3-Ketopimeloyl-[acp] methyl ester => 3-Hydroxypimeloyl-[acp] methyl ester. 3-Ketopimeloyl-[acp] methyl ester + NADPH + H+ <=> 3-Hydroxypimeloyl-[acp] methyl ester + NADP+ (R10120, EC 1.1.1.100). Catalysed by 3-oxoacyl-[acyl-carrier protein] reductase: fabG, HQN60_10025.
8) 3-Hydroxypimeloyl-[acp] methyl ester => Enoylpimeloyl-[acp] methyl ester. 3-Hydroxypimeloyl-[acp] methyl ester <=> Enoylpimeloyl-[acp] methyl ester + H2O (R10121, EC 4.2.1.59). Catalysed by 3-hydroxyacyl-[acyl-carrier-protein] dehydratase: fabZ.
9) Enoylpimeloyl-[acp] methyl ester => Pimeloyl-[acyl-carrier protein] methyl ester. Enoylpimeloyl-[acp] methyl ester + NADPH + H+ <=> Pimeloyl-[acyl-carrier protein] methyl ester + NADP+ (R10122, EC 1.3.1.10). Catalysed by enoyl-[acyl-carrier protein] reductase I: fabI, HQN60_03255.
10) Pimeloyl-[acyl-carrier protein] methyl ester => Pimeloyl-[acyl-carrier protein]. Pimeloyl-[acyl-carrier protein] methyl ester + H2O <=> Pimeloyl-[acyl-carrier protein] + Methanol (R09725, EC 3.1.1.85). Catalysed by pimeloyl-[acyl-carrier protein] methyl ester esterase: bioH (HQN60_10270).

Reaction sequence 4
1) Chorismate <=> 4-Hydroxybenzoate. 4-Hydroxybenzoate + Pyruvate <=> Chorismate (R01302, EC 4.1.3.40). Catalysed by chorismate lyase: HQN60_10225.
2) 4-Hydroxybenzoate + all-trans-Polyprenyl diphosphate => 4-Hydroxy-3-polyprenylbenzoate. all-trans-Polyprenyl diphosphate + 4-Hydroxybenzoate <=> 4-Hydroxy-3-polyprenylbenzoate + Diphosphate (R05000, EC 2.5.1.39). Catalysed by 4-hydroxybenzoate polyprenyltransferase: ubiA (HQN60_10220).
3) 4-Hydroxy-3-polyprenylbenzoate => 2-Polyprenylphenol. 2-Polyprenylphenol + CO2 <=> 4-Hydroxy-3-polyprenylbenzoate (R04985, EC 4.1.1.98). Catalysed by 4-hydroxy-3-polyprenylbenzoate decarboxylase: ubiD (HQN60_00960); flavin prenyltransferase: HQN60_01590.
4) 2-Polyprenylphenol => 2-Polyprenyl-6-hydroxyphenol. 2-Polyprenylphenol + NADPH + H+ + Oxygen <=> 2-Polyprenyl-6-hydroxyphenol + NADP+ + H2O (R08768, EC 1.14.13.240). Catalysed by 2-polyprenylphenol 6-hydroxylase: HQN60_10280.
5) 2-Polyprenyl-6-hydroxyphenol => 2-Polyprenyl-6-methoxyphenol. 2-Polyprenyl-6-hydroxyphenol + S-Adenosyl-L-methionine <=> 2-Polyprenyl-6-methoxyphenol + S-Adenosyl-L-homocysteine (R08769, EC 2.1.1.222). Catalysed by 2-polyprenyl-6-hydroxyphenyl methylase / 3-demethylubiquinone-9 3-methyltransferase: ubiG (HQN60_15290).
6) 2-Polyprenyl-6-methoxyphenol => 2-Methoxy-6-all-trans-polyprenyl-1,4-benzoquinol. 2-Polyprenyl-6-methoxyphenol + Oxygen <=> 2-Methoxy-6-all-trans-polyprenyl-1,4-benzoquinol + H2O (R12658, EC 1.14.13.-). Catalysed by 2-octaprenyl-6-methoxyphenol hydroxylase: HQN60_08920.
7) 2-Methoxy-6-all-trans-polyprenyl-1,4-benzoquinol => 5-Methoxy-2-methyl-3-(all-trans-polyprenyl)benzene-1,4-diol. S-Adenosyl-L-methionine + 2-Methoxy-6-all-trans-polyprenyl-1,4-benzoquinol <=> S-Adenosyl-L-homocysteine + 5-Methoxy-2-methyl-3-(all-trans-polyprenyl)benzene-1,4-diol (R09737, EC 2.1.1.201). Catalysed by demethylmenaquinone methyltransferase / 2-methoxy-6-polyprenyl-1,4-benzoquinol methylase: ubiE (HQN60_08020).
8) 5-Methoxy-2-methyl-3-(all-trans-polyprenyl)benzene-1,4-diol => 3-Demethylubiquinol. 5-Methoxy-2-methyl-3-(all-trans-polyprenyl)benzene-1,4-diol + Reduced acceptor + Oxygen <=> 3-Demethylubiquinol + Acceptor + H2O (R12067, EC 1.14.99.60). Catalysed by 3-demethoxyubiquinol 3-hydroxylase: coq7 (HQN60_03315).
9) 3-Demethylubiquinol => Ubiquinol. S-Adenosyl-L-methionine + 3-Demethylubiquinol <=> S-Adenosyl-L-homocysteine + Ubiquinol (R12657, EC 2.1.1.64). Catalysed by 2-polyprenyl-6-hydroxyphenyl methylase / 3-demethylubiquinone-9 3-methyltransferase: ubiG.

Reaction sequence 5 (genes listed for only part of it)
1) GTP => Formamidopyrimidine nucleoside triphosphate. GTP + H2O <=> Formamidopyrimidine nucleoside triphosphate (R00428, EC 3.5.4.16). Catalysed by GTP cyclohydrolase IB: HQN60_02760.
2) Formamidopyrimidine nucleoside triphosphate => 2,5-Diaminopyrimidine nucleoside triphosphate. Formamidopyrimidine nucleoside triphosphate + H2O <=> 2,5-Diaminopyrimidine nucleoside triphosphate + Formate (R05046, EC 3.5.4.16). Catalysed by GTP cyclohydrolase IB: HQN60_02760.
3) 2,5-Diaminopyrimidine nucleoside triphosphate <=> 2,5-Diamino-6-(5'-triphosphoryl-3',4'-trihydroxy-2'-oxopentyl)-amino-4-oxopyrimidine (R05048, EC 3.5.4.16). Catalysed by GTP cyclohydrolase IB: HQN60_02760.
4) 2,5-Diamino-6-(5'-triphosphoryl-3',4'-trihydroxy-2'-oxopentyl)-amino-4-oxopyrimidine => 7,8-Dihydroneopterin 3'-triphosphate. 7,8-Dihydroneopterin 3'-triphosphate + H2O <=> 2,5-Diamino-6-(5'-triphosphoryl-3',4'-trihydroxy-2'-oxopentyl)-amino-4-oxopyrimidine (R04639, EC 3.5.4.16). Catalysed by GTP cyclohydrolase IB: HQN60_02760.
5) 7,8-Dihydroneopterin 3'-triphosphate => Dihydroneopterin phosphate. 7,8-Dihydroneopterin 3'-triphosphate + H2O <=> Dihydroneopterin phosphate + Diphosphate (R04638, EC 3.6.1.67). Catalysed by dihydroneopterin triphosphate diphosphatase: nudB (HQN60_12430).
6) Dihydroneopterin phosphate => 7,8-Dihydroneopterin. Reaction R04621. No gene is listed for this step.
Alternative to steps 5-6: 7,8-Dihydroneopterin 3'-triphosphate => 7,8-Dihydroneopterin. 7,8-Dihydroneopterin 3'-triphosphate + 3 H2O <=> 7,8-Dihydroneopterin + 3 Orthophosphate (R04620, EC 3.1.3.1). Catalysed by alkaline phosphatase D: HQN60_10405.
7) 7,8-Dihydroneopterin => 6-(Hydroxymethyl)-7,8-dihydropterin. 7,8-Dihydroneopterin <=> Glycolaldehyde + 6-(Hydroxymethyl)-7,8-dihydropterin (R03504, EC 4.1.2.25). Catalysed by 7,8-dihydroneopterin aldolase/epimerase/oxygenase: HQN60_10100.
8) 6-(Hydroxymethyl)-7,8-dihydropterin => 6-Hydroxymethyl-7,8-dihydropterin diphosphate. ATP + 6-(Hydroxymethyl)-7,8-dihydropterin <=> AMP + 6-Hydroxymethyl-7,8-dihydropterin diphosphate (R03503, EC 2.7.6.3). Catalysed by 2-amino-4-hydroxy-6-hydroxymethyldihydropteridine diphosphokinase: folK (HQN60_09840).
9) From the product of step 7: 6-(Hydroxymethyl)-7,8-dihydropterin => Dihydropteroate. 6-(Hydroxymethyl)-7,8-dihydropterin + 4-Aminobenzoate <=> Dihydropteroate + H2O (R03066, EC 2.5.1.15). Catalysed by dihydropteroate synthase: folP (HQN60_11365).
10) From the product of step 8: 6-Hydroxymethyl-7,8-dihydropterin diphosphate => Dihydropteroate. 6-Hydroxymethyl-7,8-dihydropterin diphosphate + 4-Aminobenzoate <=> Diphosphate + Dihydropteroate (R03067, EC 2.5.1.15). Catalysed by dihydropteroate synthase: folP.
11) Dihydropteroate => Dihydrofolate. ATP + Dihydropteroate + L-Glutamate <=> ADP + Orthophosphate + Dihydrofolate (R02237, EC 6.3.2.12, 6.3.2.17). Catalysed by dihydrofolate synthase / folylpolyglutamate synthase: folC (HQN60_12240).
12) Dihydrofolate <=> Tetrahydrofolate. Tetrahydrofolate + NAD+ <=> Dihydrofolate + NADH + H+ (R00936, EC 1.5.1.3). Catalysed by dihydrofolate reductase: HQN60_09885. Alternatively: Tetrahydrofolate + NADP+ <=> Dihydrofolate + NADPH + H+ (R00939, EC 1.5.1.3). Catalysed by dihydrofolate reductase: HQN60_09885.

Reaction sequence 6
1) L-Glutamyl-tRNA(Glu) => (S)-4-Amino-5-oxopentanoate. Reaction R04109 (HQN60_04230), as in step 2 of reaction sequence 1.
2) (S)-4-Amino-5-oxopentanoate => 5-Aminolevulinate. Reaction R02272 (hemL), as in step 3 of reaction sequence 1.
3) 5-Aminolevulinate => Porphobilinogen. Reaction R00036 (hemB), as in step 4 of reaction sequence 1.
4) Porphobilinogen => Hydroxymethylbilane. Reaction R00084 (hemC), as in step 5 of reaction sequence 1.
5) Hydroxymethylbilane => Uroporphyrinogen III. Reaction R03165 (HQN60_06445), as in step 6 of reaction sequence 1.
6) Uroporphyrinogen III => Precorrin 2. 2 S-Adenosyl-L-methionine + Uroporphyrinogen III <=> 2 S-Adenosyl-L-homocysteine + Precorrin 2 (R03194, EC 2.1.1.107). Catalysed by uroporphyrin-III C-methyltransferase / precorrin-2 dehydrogenase / sirohydrochlorin ferrochelatase: cobA (HQN60_12895); uroporphyrin-III C-methyltransferase: HQN60_06440.
7) Precorrin 2 => Sirohydrochlorin. Precorrin 2 + NAD+ <=> Sirohydrochlorin + NADH + H+ (R03947, EC 1.3.1.76). Catalysed by uroporphyrin-III C-methyltransferase / precorrin-2 dehydrogenase / sirohydrochlorin ferrochelatase: cobA.
8) Sirohydrochlorin => Siroheme. Siroheme + 2 H+ <=> Fe2+ + Sirohydrochlorin (R02864, EC 4.99.1.4). Catalysed by uroporphyrin-III C-methyltransferase / precorrin-2 dehydrogenase / sirohydrochlorin ferrochelatase: cobA.

Reaction sequence 7
1) Chorismate <=> 4-Hydroxybenzoate. Reaction R01302 (HQN60_10225), as in step 1 of reaction sequence 4.
2) 4-Hydroxybenzoate + all-trans-Polyprenyl diphosphate => 4-Hydroxy-3-polyprenylbenzoate. Reaction R05000 (ubiA), as in step 2 of reaction sequence 4.
3) 4-Hydroxy-3-polyprenylbenzoate => 2-Polyprenylphenol. Reaction R04985 (ubiD, HQN60_01590), as in step 3 of reaction sequence 4.
4) 2-Polyprenylphenol => 2-Polyprenyl-6-hydroxyphenol. 2-Polyprenylphenol + Prephenate + Acceptor <=> 2-Polyprenyl-6-hydroxyphenol + Phenylpyruvate + CO2 + Reduced acceptor (R13439, EC 1.97.1.15). Catalysed by 2-(all-trans-polyprenyl)phenol 6-hydroxylase (prephenate) UbiU: HQN60_05120; 2-(all-trans-polyprenyl)phenol 6-hydroxylase (prephenate) UbiV: HQN60_05125.
5) 2-Polyprenyl-6-hydroxyphenol => 2-Polyprenyl-6-methoxyphenol. Reaction R08769 (ubiG), as in step 5 of reaction sequence 4.
6) 2-Polyprenyl-6-methoxyphenol => 2-Methoxy-6-all-trans-polyprenyl-1,4-benzoquinol. 2-Polyprenyl-6-methoxyphenol + Prephenate + Acceptor <=> 2-Methoxy-6-all-trans-polyprenyl-1,4-benzoquinol + Phenylpyruvate + CO2 + Reduced acceptor (R13440, EC 1.97.1.15). Catalysed by 2-(all-trans-polyprenyl)phenol 6-hydroxylase (prephenate) UbiU: HQN60_05120; 2-(all-trans-polyprenyl)phenol 6-hydroxylase (prephenate) UbiV: HQN60_05125.
7) 2-Methoxy-6-all-trans-polyprenyl-1,4-benzoquinol => 5-Methoxy-2-methyl-3-(all-trans-polyprenyl)benzene-1,4-diol. Reaction R09737 (ubiE), as in step 7 of reaction sequence 4.
8) 5-Methoxy-2-methyl-3-(all-trans-polyprenyl)benzene-1,4-diol => 3-Demethylubiquinol. 5-Methoxy-2-methyl-3-(all-trans-polyprenyl)benzene-1,4-diol + Prephenate + Acceptor <=> 3-Demethylubiquinol + Phenylpyruvate + CO2 + Reduced acceptor (R13441, EC 1.97.1.15). Catalysed by 2-(all-trans-polyprenyl)phenol 6-hydroxylase (prephenate) UbiU: HQN60_05120; 2-(all-trans-polyprenyl)phenol 6-hydroxylase (prephenate) UbiV: HQN60_05125.
9) 3-Demethylubiquinol => Ubiquinol. Reaction R12657 (ubiG), as in step 9 of reaction sequence 4.

Reaction sequence 8
1) UMP <=> UDP. ATP + UMP <=> ADP + UDP (R00158, EC 2.7.4.22). Catalysed by uridylate kinase: HQN60_14600.
2) UDP <=> UTP. ATP + UDP <=> ADP + UTP (R00156, EC 2.7.4.6). Catalysed by nucleoside-diphosphate kinase: ndk (HQN60_00575).
3) UTP => CTP. ATP + UTP + Ammonia <=> ADP + Orthophosphate + CTP (R00571, EC 6.3.4.2). Catalysed by CTP synthase: HQN60_13790. Alternatively: ATP + UTP + L-Glutamine + H2O <=> ADP + Orthophosphate + CTP + L-Glutamate (R00573, EC 6.3.4.2). Catalysed by CTP synthase: HQN60_13790.
4) CTP <=> CDP. ATP + CDP <=> ADP + CTP (R00570, EC 2.7.4.6). Catalysed by nucleoside-diphosphate kinase: ndk.

Reaction sequence 9
1) L-Aspartate => Iminoaspartate. L-Aspartate + Oxygen <=> Iminoaspartate + Hydrogen peroxide (R00481, EC 1.4.3.16). Catalysed by L-aspartate oxidase: nadB (HQN60_14360).
2) Iminoaspartate => Quinolinate. Quinolinate + 2 H2O + Orthophosphate <=> Iminoaspartate + Glycerone phosphate (R04292, EC 2.5.1.72). Catalysed by quinolinate synthase: nadA (HQN60_02475).
3) Quinolinate => Nicotinate D-ribonucleotide. Nicotinate D-ribonucleotide + Diphosphate + CO2 <=> Quinolinate + 5-Phospho-alpha-D-ribose 1-diphosphate (R03348, EC 2.4.2.19). Catalysed by nicotinate-nucleotide pyrophosphorylase (carboxylating): HQN60_05895.
4) Nicotinate D-ribonucleotide => Deamino-NAD+. ATP + Nicotinate D-ribonucleotide <=> Diphosphate + Deamino-NAD+ (R03005, EC 2.7.7.18). Catalysed by nicotinate-nucleotide adenylyltransferase: nadD (HQN60_07440).
5) Deamino-NAD+ => NAD+. ATP + Deamino-NAD+ + L-Glutamine + H2O <=> AMP + Diphosphate + NAD+ + L-Glutamate (R00257, EC 6.3.5.1). Catalysed by NAD+ synthase (glutamine-hydrolysing): HQN60_03190.

Reaction sequence 10
1) Pantothenate => D-4'-Phosphopantothenate. ATP + Pantothenate <=> ADP + D-4'-Phosphopantothenate (R03018, EC 2.7.1.33). Catalysed by type III pantothenate kinase: HQN60_08870.
2) D-4'-Phosphopantothenate => (R)-4'-Phosphopantothenoyl-L-cysteine. CTP + D-4'-Phosphopantothenate + L-Cysteine <=> CMP + Diphosphate + (R)-4'-Phosphopantothenoyl-L-cysteine (R04231, EC 6.3.2.5). Catalysed by phosphopantothenoylcysteine decarboxylase / phosphopantothenate---cysteine ligase: coaBC (HQN60_14180).
3) (R)-4'-Phosphopantothenoyl-L-cysteine => Pantetheine 4'-phosphate. (R)-4'-Phosphopantothenoyl-L-cysteine <=> Pantetheine 4'-phosphate + CO2 (R03269, EC 4.1.1.36). Catalysed by phosphopantothenoylcysteine decarboxylase / phosphopantothenate---cysteine ligase: coaBC.
4) Pantetheine 4'-phosphate => Dephospho-CoA. ATP + Pantetheine 4'-phosphate <=> Diphosphate + Dephospho-CoA (R03035, EC 2.7.7.3). Catalysed by pantetheine-phosphate adenylyltransferase: coaD (HQN60_03505).
5) Dephospho-CoA => CoA. ATP + Dephospho-CoA <=> ADP + CoA (R00130, EC 2.7.1.24). Catalysed by dephospho-CoA kinase: HQN60_03820.

Reaction sequence 11
1) Pimeloyl-[acyl-carrier protein] => 8-Amino-7-oxononanoate. Pimeloyl-[acyl-carrier protein] + L-Alanine <=> 8-Amino-7-oxononanoate + Acyl-carrier protein + CO2 (R10124, EC 2.3.1.47). Catalysed by 8-amino-7-oxononanoate synthase: bioF (HQN60_10260).
2) New starting compound: Pimeloyl-CoA => 8-Amino-7-oxononanoate. Pimeloyl-CoA + L-Alanine <=> 8-Amino-7-oxononanoate + CoA + CO2 (R03210, EC 2.3.1.47). Catalysed by 8-amino-7-oxononanoate synthase: bioF.

This pathway is Biosynthesis of cofactors - Deefgea piscis.
KEGG pathway dee01240
Class: Pathway map
